One subsystem of AGORA 1.03 Staphylococcus equorum subsp. equorum Mu2, a genome-scale metabolic model of Staphylococcus equorum subsp. equorum Mu2: 11 reactions and 8 genes.

1. 1,4-beta-D-Glucan glucohydrolase, EC 3.2.1.21, 3.2.1.74
   cellobiose + H2O -> 2 D-glucose  (cytosol)
   Genes: g.24945.CDS.2555 or g.24945.CDS.1402

2. beta-glucosidase (methyl-alpha-D-glucoside)
   H2O + alpha-Methyl-D-glucoside <-> D-glucose + methanol  (cytosol)
   Genes: g.24945.CDS.1402 or g.24945.CDS.2555

3. beta-glucosidase
   H2O + beta-Methylglucoside <-> D-glucose + methanol  (cytosol)
   Genes: g.24945.CDS.1402 or g.24945.CDS.2555

4. 1,4-beta-D-Glucan glucohydrolase, reversible
   cellobiose + H2O <-> 2 beta D-glucose  (cytosol)
   Genes: g.24945.CDS.1402 or g.24945.CDS.2555

5. beta-fructofuranosidase, EC 3.2.1.26
   H2O + Sucrose 6-phosphate -> D-Fructose + D-Glucose 6-phosphate  (cytosol)
   Genes: g.24945.CDS.843

6. 3 phospho D glyceroyl phosphate alpha D glucose 1 phosphate 6 phosphotransferase
   3-Phospho-D-glyceroyl phosphate + D-Glucose 1-phosphate <-> 3-Phospho-D-glycerate + Alpha-D-Glucose 1,6-bisphosphate  (cytosol)
   Genes: g.24945.CDS.2680

7. Alpha-Glucosidase, EC 3.2.1.20
   H2O + Maltose -> 2 D-glucose  (cytosol)
   Genes: g.24945.CDS.2181

8. maltose-6-phosphate hydrolase
   H2O + Maltose 6-phosphate -> D-Glucose 6-phosphate + D-glucose  (cytosol)

9. maltose O-acetyltransferase, EC 2.3.1.79
   Acetyl-CoA + Maltose <-> Acetyl-maltose + CoA  (cytosol)
   Genes: g.24945.CDS.351

10. trehalose-6-phosphate hydrolase, EC 3.2.1.122, 3.2.1.93
   H2O + alpha,alpha-Trehalose 6-phosphate -> D-Glucose 6-phosphate + D-glucose  (cytosol)
   Genes: g.24945.CDS.1223

11. Alpha, Alpha-Trehalase, EC 3.2.1.28
   H2O + Trehalose -> 2 D-glucose  (cytosol)
   Genes: g.24945.CDS.296

Genes: g.24945.CDS.2555, g.24945.CDS.1402, g.24945.CDS.843, g.24945.CDS.2680, g.24945.CDS.2181, g.24945.CDS.351, g.24945.CDS.1223, g.24945.CDS.296

Subsystem: Starch and sucrose metabolism